iHsaEC21_clean (MSBIDynamics/HMPV-Host-VBOF): dermatan sulfate biosynthesis (late stages)
Organism: an organism or community that the file does not name
3 reactions and 3 genes.
The model file names no subsystems; reactions are grouped by the subsystem or pathway that their identifiers have in BiGG, VMH, KEGG or MetaCyc, so a group may be only a fragment of its pathway.

- a [dermatan] containing alpha-L-iduronate + 3'-Phosphoadenylyl sulfate <-> [dermatan-sulfate] containing 2-O-sulfo-alpha-L-iduronate + Adenosine 3',5'-bisphosphate + H+ in the CCO-CYTOSOL. RXN-11561 (EC 2.8.2.-), encoded by UST [HS03488].
- [dermatan sulfate] containing 4-O-sulfo-N-acetyl-D-galactosamine + 3'-Phosphoadenylyl sulfate <-> [dermatan sulfate] containing 4,6-di-O-sulfo-N-acetyl-D-galactosamine + Adenosine 3',5'-bisphosphate + H+ in the CCO-CYTOSOL. RXN-7953 (EC 2.8.2.33), encoded by CHST15 [HS11694].
- [dermatan] containing N-acetyl-D-galactosamine + 3'-Phosphoadenylyl sulfate <-> [dermatan sulfate] containing 4-O-sulfo-N-acetyl-D-galactosamine + Adenosine 3',5'-bisphosphate + H+ in the CCO-CYTOSOL. RXN-11555 (EC 2.8.2.35), encoded by CHST14 [HS09883].

Genes: UST, CHST15, CHST14